One subsystem of PJ (cumbof/muODE), a genome-scale metabolic model of an organism or community that the file does not name: 18 reactions and 1 gene.

1. Tryptamine:oxygen oxidoreductase(deaminating)(flavin-containing), EC 1.4.3.4
   H2O + O2 + Tryptamine -> H2O2 + NH3 + Indoleacetaldehyde  (cytosol)
   Genes: CP102285_1_1012

2. Tyramine:oxygen oxidoreductase(deaminating)(flavin-containing), EC 1.4.3.4
   H2O + O2 + Tyramine -> H2O2 + NH3 + 4-Hydroxyphenylacetaldehyde  (cytosol)
   Genes: CP102285_1_1012

3. Aminoacetone:oxygen oxidoreductase(deaminating)(flavin-containing), EC 1.4.3.4
   H2O + O2 + Aminoacetone -> H2O2 + NH3 + 2-Oxopropanal  (cytosol)
   Genes: CP102285_1_1012

4. 4-[(1R)-2-Amino-1-hydroxyethyl]-1,2-benzenediol:oxygen oxidoreductase(deaminating)(flavin-containing), EC 1.4.3.4
   H2O + O2 + Arterenol -> H2O2 + NH3 + 3,4-Dihydroxymandelaldehyde  (cytosol)
   Genes: CP102285_1_1012

5. Phenethylamine:oxygen oxidoreductase (deaminating), EC 1.4.3.4
   H2O + O2 + Phenethylamine -> H2O2 + NH3 + alpha-Tolualdehyde  (cytosol)
   Genes: CP102285_1_1012

6. 5-Hydroxytryptamine:oxygen oxidoreductase(deaminating)(flavin-containing), EC 1.4.3.4
   H2O + O2 + Serotonin -> H2O2 + NH3 + 5-Hydroxyindoleacetaldehyde  (cytosol)
   Genes: CP102285_1_1012

7. 4-[(1R)-1-Hydroxy-2-(methylamino)ethyl]-1,2-benzenediol:oxygen oxidoreductase(deaminating)(flavin-containing), EC 1.4.3.4
   H2O + O2 + L-Adrenaline -> H2O2 + 3,4-Dihydroxymandelaldehyde + Methanamine  (cytosol)
   Genes: CP102285_1_1012

8. N-Acetylputrescine:oxygen oxidoreductase(deaminating)(flavin-containing), EC 1.4.3.4
   H2O + O2 + N-Acetylputrescine -> H2O2 + NH3 + N4-Acetylaminobutanal  (cytosol)
   Genes: CP102285_1_1012

9. 4-(2-Aminoethyl)-1,2-benzenediol:oxygen oxidoreductase(deaminating)(flavin-containing), EC 1.4.3.4
   H2O + O2 + Dopamine -> H2O2 + NH3 + Protocatechuatealdehyde  (cytosol)
   Genes: CP102285_1_1012

10. N-Methylhistamine:oxygen oxidoreductase (deaminating) (copper-containing), EC 1.4.3.4
   H2O + O2 + 3-Methylhistamine -> H2O2 + NH3 + Methylimidazoleacetaldehyde  (cytosol)
   Genes: CP102285_1_1012

11. 3-Methoxytyramine:oxygen oxidoreductase (deaminating) (copper-containing), EC 1.4.3.4
   H2O + O2 + 3-Methoxytyramine -> H2O2 + NH3 + 3-Methoxy-4-hydroxyphenylacetaldehyde  (cytosol)
   Genes: CP102285_1_1012

12. L-Normetanephrine:oxygen oxidoreductase (deaminating) (copper-containing), EC 1.4.3.4
   H2O + O2 + L-Normetanephrine -> H2O2 + NH3 + 3-Methoxy-4-hydroxyphenylglycolaldehyde  (cytosol)
   Genes: CP102285_1_1012

13. L-Metanephrine:oxygen oxidoreductase (deaminating) (flavin-containing), EC 1.4.3.4
   H2O + O2 + L-Metanephrine -> H2O2 + Methanamine + 3-Methoxy-4-hydroxyphenylglycolaldehyde  (cytosol)
   Genes: CP102285_1_1012

14. 3-Hydroxykynurenamine:oxygen oxidoreductase(deaminating)(flavin-containing), EC 1.4.3.4
   O2 + 3-Hydroxykynurenamine -> H2O2 + NH3 + Quinoline-4,8-diol  (cytosol)
   Genes: CP102285_1_1012

15. 5-Hydroxykynurenamine:oxygen oxidoreductase(deaminating)(flavin-containing), EC 1.4.3.4
   O2 + 5-Hydroxykynurenamine -> H2O2 + NH3 + Quinoline-4,6-diol  (cytosol)
   Genes: CP102285_1_1012

16. didemethylcitalopram:oxygen oxidoreductase(deaminating)(flavin-containing), EC 1.4.3.4
   H2O + O2 + Didemethylcitalopram -> H2O2 + NH3 + Citalopram aldehyde  (cytosol)
   Genes: CP102285_1_1012

17. Citalopram:oxygen oxidoreductase(deaminating)(flavin-containing), EC 1.4.3.4
   H2O + O2 + Citalopram -> H2O2 + Citalopram aldehyde + (CH3)2NH  (cytosol)
   Genes: CP102285_1_1012

18. Demethylcitalopram:oxygen oxidoreductase(deaminating)(flavin-containing), EC 1.4.3.4
   H2O + O2 + Demethylcitalopram -> H2O2 + Methanamine + Citalopram aldehyde  (cytosol)
   Genes: CP102285_1_1012

Subsystem: L-tryptophan degradation VI (via tryptamine)